# Valine, leucine and isoleucine degradation - Sphingomonas sp. gentR
KEGG pathway spge00280
Organism: Sphingomonas sp. gentR
Derived from the reference map by orthology, which does not show that the pathway is active here.
Only part of this genome's gene assignments is listed here.
Class: Metabolism > Amino acid metabolism

## Reactions
* Enzyme N6-(dihydrolipoyl)lysine => Enzyme N6-(lipoyl)lysine. Enzyme N6-(dihydrolipoyl)lysine + NAD+ <=> Enzyme N6-(lipoyl)lysine + NADH + H+ (R07618, EC 1.8.1.4). Catalysed by dihydrolipoyl dehydrogenase: lpdA (V3I01_12005), lpdA (V3I01_13795).
* (R)-Methylmalonyl-CoA <=> Succinyl-CoA (R00833, EC 5.4.99.2). Catalysed by methylmalonyl-CoA mutase: scpA (V3I01_14930).
* (S)-3-Hydroxyisobutyrate <=> (S)-Methylmalonate semialdehyde. (S)-3-Hydroxyisobutyrate + NAD+ <=> (S)-Methylmalonate semialdehyde + NADH + H+ (R05066, EC 1.1.1.31). Catalysed by 3-hydroxyisobutyrate dehydrogenase: mmsB (V3I01_14200).
